Glycolysis / Gluconeogenesis in Homo sapiens
Subsystem of Generic genome-scale metabolic model of Homo sapiens (QuantitativeBiology/ai-hackathon-humangem), a genome-scale metabolic model of Homo sapiens. It holds 43 reactions and 69 genes.

1. ethanol:NAD+ oxidoreductase, EC 1.1.1.1, 1.1.1.71
   ethanol + NAD+ → acetaldehyde + H+ + NADH  (cytosol)
   Genes: ADH6 or ADH1A or ADH7 or ADH1B or ADH5 or ADH4 or ADH1C
   Evidence: PMID 10868354, 12491384, 12818203, 14674758, 15289102, 15299346, 15327949, 15682493, 15713978
   Rhea 25291, 25290; KEGG R00754; MetaNetX MNXR95725

2. Acetaldehyde:NADP+ oxidoreductase, EC 1.2.1.5
   acetaldehyde + H2O + NADP+ → acetate + 2 H+ + NADPH  (cytosol)
   Genes: ALDH3B1 or ALDH3A1 or ALDH3B2
   Evidence: PMID 16411662, 2060039, 7779080, 8155713, 8605195, 9228057
   Rhea 25299, 25298; KEGG R00711; MetaNetX MNXR95750

3. Acetate:CoA ligase (AMP-forming), EC 6.2.1.1
   acetate + ATP + CoA → acetyl-CoA + AMP + PPi  (cytosol)
   Genes: ACSS2
   Evidence: PMID 10843999, 11150295, 2884217, 4737256, 5995
   Rhea 23177, 23176; KEGG R00235; MetaNetX MNXR190571

4. ATP:acetate adenylyltransferase, EC 6.2.1.1
   acetate + ATP + H+ → acetyl adenylate + PPi  (cytosol)
   Genes: ACSS2
   Evidence: PMID 10843999, 14086739, 238571, 2901103
   KEGG R00316; MetaNetX MNXR189032

5. acetyl adenylate:CoA acetyltransferase, EC 6.2.1.1
   acetyl adenylate + CoA → acetyl-CoA + AMP + H+  (cytosol)
   Genes: ACSS2
   Evidence: PMID 10843999, 14086739, 238571, 2901103
   KEGG R00236; MetaNetX MNXR189030

6. Ethanol:NADP+ oxidoreductase, EC 1.1.1.2
   ethanol + NADP+ → acetaldehyde + H+ + NADPH  (cytosol)
   Genes: AKR1A1
   KEGG R00746; MetaNetX MNXR95726

7. (S)-Lactate:NAD+ oxidoreductase, EC 1.1.1.27
   H+ + NADH + pyruvate ⇌ L-lactate + NAD+  (peroxisome)
   Genes: LDHB or LDHA
   Evidence: PMID 12042361, 17045662, 7449128, 9927705, 25247702
   Rhea 23444; KEGG R00703; MetaNetX MNXR101040

8. sedoheptulose 1,7-bisphosphate D-glyceraldehyde-3-phosphate-lyase, EC 4.1.2.13
   DHAP + erythrose-4-phosphate → sedoheptulose-1,7-bisphosphate  (cytosol)
   Genes: ALDOC or ALDOB
   Evidence: PMID 10214945, 2198022, 4052378, 4084320, 6952783
   Rhea 30167; KEGG R01829; MetaNetX MNXR146784

9. 2-Oxopropanal:NADP+ oxidoreductase, EC 1.2.1.49
   H2O + methylglyoxal + NADP+ → 2 H+ + NADPH + pyruvate  (cytosol)
   Evidence: PMID 20958, 4383524, 4391087, 6014, 7107625, 7107626, 7144586, 7763257, 7993370
   KEGG R00205; MetaNetX MNXR95787

10. (S)-Lactate:NAD+ oxidoreductase, EC 1.1.1.27
   H+ + NADH + pyruvate ⇌ L-lactate + NAD+  (cytosol)
   Genes: LDHB or LDHA or LDHC or LDHAL6A or LDHAL6B
   Evidence: PMID 12042361, 17045662, 7449128, 9927705
   Rhea 23444; KEGG R00703; MetaNetX MNXR101040

11. 2-phospho-D-glycerate hydro-lyase (phosphoenolpyruvate-forming), EC 4.2.1.11
   2-phospho-D-glycerate ⇌ H2O + PEP  (cytosol)
   Genes: ENO1 or ENO3 or ENO2
   Evidence: PMID 3536714, 7357031
   Rhea 10164; KEGG R00658; MetaNetX MNXR97932

12. ATP:pyruvate 2-O-phosphotransferase, EC 2.7.1.40
   ADP + H+ + PEP → ATP + pyruvate  (cytosol)
   Genes: PKM or PKLR
   Evidence: PMID 1009117, 7154942
   Rhea 18159, 18157; KEGG R00200; MetaNetX MNXR103371

13. D-phosphoglycerate 2,3-phosphomutase, EC 5.4.2.11
   2-phospho-D-glycerate ⇌ 3-phospho-D-glycerate  (cytosol)
   Genes: PGAM2 or PGAM1 or BPGM or PGAM4
   Evidence: PMID 2840859, 6322090, 9688259
   Rhea 15901; KEGG R01518; MetaNetX MNXR102547

14. ATP:3-phospho-D-glycerate 1-phosphotransferase, EC 2.7.2.3
   1,3-bisphospho-D-glycerate + ADP ⇌ 3-phospho-D-glycerate + ATP  (cytosol)
   Genes: CRISP3 or PGK1 or PGK2
   Evidence: PMID 367367, 4203909
   Rhea 14801; KEGG R01512; MetaNetX MNXR191159

15. 3-Phospho-D-glyceroyl phosphate phosphohydrolase, EC 3.6.1.7
   1,3-bisphospho-D-glycerate + H2O → 3-phospho-D-glycerate + H+ + Pi  (cytosol)
   Genes: ACYP1 or ACYP2
   KEGG R01515; MetaNetX MNXR95410

16. 3-phospho-D-glycerate 1,2-phosphomutase, EC 5.4.2.11, 5.4.2.4
   1,3-bisphospho-D-glycerate → 2,3-bisphospho-D-glycerate + H+  (cytosol)
   Genes: PGAM2 or PGAM1 or BPGM or PGAM4
   Rhea 17765; KEGG R01662; MetaNetX MNXR191232

17. 2,3-bisphospho-D-glycerate 2-phosphohydrolase, EC 3.6.1.7
   2,3-bisphospho-D-glycerate + H2O → 3-phospho-D-glycerate + Pi  (cytosol)
   Genes: ACYP1 or ACYP2
   Rhea 21904; KEGG R01516; MetaNetX MNXR126095

18. D-glyceraldehyde-3-phosphate:NAD+ oxidoreductase (phosphorylating), EC 1.2.1.12
   1,3-bisphospho-D-glycerate + H+ + NADH ⇌ D-glyceraldehyde 3-phosphate + NAD+ + Pi  (cytosol)
   Genes: GAPDHS or GAPDH
   Evidence: PMID 12027953, 14993695, 3370218, 7144574
   Rhea 10300; KEGG R01061; MetaNetX MNXR191943

19. fructose-bisphosphate aldolase (DHAP), EC 4.1.2.13
   DHAP + D-glyceraldehyde 3-phosphate ⇌ fructose-1,6-bisphosphate  (cytosol)
   Genes: ALDOC or ALDOB or ALDOA
   Evidence: PMID 10641038, 10797566, 12417303, 12676688, 1392515, 2752067
   Rhea 14729; KEGG R01068; MetaNetX MNXR153519

20. D-Fructose-1,6-bisphosphate 1-phosphohydrolase, EC 3.1.3.11
   fructose-1,6-bisphosphate + H2O → fructose-6-phosphate + Pi  (cytosol)
   Genes: FBP2 or FBP1
   Evidence: PMID 15295071, 214743, 3032541
   Rhea 11064; KEGG R00762; MetaNetX MNXR147046

21. UTP:D-fructose-6-phosphate 1-phosphotransferase, EC 2.7.1.11
   fructose-6-phosphate + UTP → fructose-1,6-bisphosphate + H+ + UDP  (cytosol)
   Genes: PFKP or PFKL or PFKM
   Evidence: PMID 11945275, 4276999
   KEGG R00769; MetaNetX MNXR173115

22. ATP:D-fructose-6-phosphate 1-phosphotransferase, EC 2.7.1.11
   ATP + fructose-6-phosphate → ADP + fructose-1,6-bisphosphate + H+  (cytosol)
   Genes: PFKP or PFKL or PFKM
   Evidence: PMID 12049998, 5667967
   Rhea 16109; KEGG R00756; MetaNetX MNXR145952

23. D-glucose-6-phosphate aldose-ketose-isomerase, EC 5.3.1.9
   fructose-6-phosphate ⇌ glucose-6-phosphate  (cytosol)
   Genes: GPI
   Evidence: PMID 2272676, 2843500
   Rhea 11816; KEGG R00771; MetaNetX MNXR130328

24. alpha-D-glucose 1,6-phosphomutase, EC 5.4.2.2, 5.4.2.5, 5.4.2.6
   glucose-1-phosphate ⇌ glucose-6-phosphate  (cytosol)
   Genes: PGM1 or PGM2
   Evidence: PMID 600270
   KEGG R08639; MetaNetX MNXR192018

25. D-glyceraldehyde-3-phosphate aldose-ketose-isomerase, EC 5.3.1.1
   DHAP ⇌ D-glyceraldehyde 3-phosphate  (cytosol)
   Genes: TPI1
   Evidence: PMID 1168838, 15262334, 15522269, 1959537, 2339591
   Rhea 18585; KEGG R01015; MetaNetX MNXR146574

26. Acetaldehyde:NAD+ oxidoreductase, EC 1.2.1.3
   acetaldehyde + H2O + NAD+ → acetate + 2 H+ + NADH  (mitochondria)
   Genes: ALDH3A2 or ALDH2 or ALDH1B1 or ALDH9A1 or ALDH7A1
   Rhea 25295, 25294; KEGG R00710; MetaNetX MNXR95749

27. Acetate:CoA ligase (AMP-forming), EC 6.2.1.1
   acetate + ATP + CoA → acetyl-CoA + AMP + PPi  (mitochondria)
   Genes: ACSS3 or ACSS1
   Evidence: PMID 10843999, 11150295, 2884217, 4737256, 5995
   Rhea 23177, 23176; KEGG R00235; MetaNetX MNXR190571

28. catalase (ethanol), EC 1.11.1.6
   ethanol + H2O2 → acetaldehyde + 2 H2O  (peroxisome)
   Genes: CAT
   MetaNetX MNXR96457

29. cytochrome P450 (ethanol), EC 1.14.14.1
   ethanol + H+ + NADPH + O2 → acetaldehyde + 2 H2O + NADP+  (cytosol)
   Genes: CYP2E1
   MetaNetX MNXR97979

30. MAR20035, EC 5.1.3.3
   alpha-D-glucose → beta-D-glucose  (nucleus)
   Genes: GALM
   Rhea 10264; KEGG R01602; MetaNetX MNXR107082

31. MAR20036, EC 5.1.3.3
   alpha-D-glucose → beta-D-glucose  (cytosol)
   Genes: GALM
   Rhea 10264; KEGG R01602; MetaNetX MNXR107082

32. D-glucose 1-epimerase, EC 5.1.3.3
   beta-D-glucose ⇌ glucose  (cytosol)
   Genes: GALM
   Rhea 10267, 10264; KEGG R01602; MetaNetX MNXR134274

33. ATP:D-glucose 6-phosphotransferase, EC 2.7.1.1, 2.7.1.2, 2.7.1.147
   ATP + glucose → ADP + glucose-6-phosphate + H+  (cytosol)
   Genes: GCK or HKDC1 or HK1 or HK2 or HK3
   Evidence: PMID 16906315, 7061426, 7150652, 8717435
   Rhea 17825; KEGG R00299; MetaNetX MNXR198694

34. ADP:D-glucose 6-phosphotransferase, EC 2.7.1.147
   ADP + glucose → AMP + glucose-6-phosphate + H+  (cytosol)
   Genes: ADPGK
   Rhea 11460, 11461; KEGG R09086; MetaNetX MNXR191952

35. MAR20037, EC 1.2.1.3, 1.2.1.5
   H2O + NADP+ + octanal → 2 H+ + NADPH + octanoic acid  (cytosol)
   Genes: ALDH3B1
   Rhea 59904; MetaNetX MNXR133380

36. MAR20040, EC 1.2.1.3, 1.2.1.5
   H2O + NADP+ + hexanal → 2 H+ + hexanoic acid + NADPH  (cytosol)
   Genes: ALDH3B1
   Rhea 59908; MetaNetX MNXR133381

37. MAR20041, EC 1.2.1.-
   4-hydroxy-2-nonenal + H2O + NADP+ → 2 H+ + NADPH + (E)-4-hydroxynon-2-enoate  (cytosol)
   Genes: ALDH3B1
   Rhea 59912; MetaNetX MNXR171402

38. MAR20042, EC 1.2.1.5
   H2O + NADP+ + (2E)-octenal → 2 H+ + NADPH + (2E)-octenoate  (cytosol)
   Genes: ALDH3B1
   Rhea 59916; MetaNetX MNXR133378

39. MAR20043, EC 1.2.1.-
   H2O + NAD+ + (2E)-octenal → 2 H+ + NADH + (2E)-octenoate  (cytosol)
   Genes: ALDH3B1
   Rhea 59920; MetaNetX MNXR171404

40. MAR20069
   2-(alpha-hydroxyethyl)thiamine-diphosphate + lipoamide → S-acetyldihydrolipoamide + thiamin-PP  (mitochondria)
   Genes: (PDHA1 and PDHB and DLAT) or (PDHA2 and PDHB and DLAT)

41. acetyl-CoA:enzyme N6-(dihydrolipoyl)lysine S-acetyltransferase, EC 2.3.1.12
   CoA + S-acetyldihydrolipoamide → acetyl-CoA + dihydrolipoamide  (mitochondria)
   Genes: PDHX and DLAT
   Evidence: PMID 12108679, 14741190
   Rhea 17017; KEGG R02569; MetaNetX MNXR145929

42. D-Glucose-6-phosphate phosphohydrolase, EC 3.1.3.9
   glucose-6-phosphate + H2O → glucose + Pi  (endoplasmic reticulum)
   Genes: G6PC1 or G6PC3 or G6PC2
   Evidence: PMID 12101013, 12485600, 1662952, 6291517, 6321405, 6935637
   Rhea 16689; KEGG R00303; MetaNetX MNXR198838

43. glucose-6-phosphatase (carbamoyl-phosphate), EC 3.1.3.9
   carbamoyl-phosphate + glucose → CO2 + glucose-6-phosphate + NH3  (endoplasmic reticulum)
   Genes: G6PC2
   MetaNetX MNXR96484

Genes: ADH6, ADH1A, ADH7, ADH1B, ADH5, ADH4, ADH1C, AKR1A1, ACSS2, ACSS3, ACSS1, LDHB, LDHA, ALDH3B1, ALDH3A1, ALDH3B2, PFKP, PFKL, PFKM, ALDOC, ALDOB, PKM, PKLR, ENO1, ENO3, ENO2, PGAM2, PGAM1, BPGM, PGAM4, CRISP3, PGK1, PGK2, ACYP1, ACYP2, GAPDHS, GAPDH, ALDOA, FBP2, FBP1, GPI, LDHC, LDHAL6A, LDHAL6B, TPI1, GCK, HKDC1, HK1, HK2, HK3, PGM1, PGM2, G6PC1, G6PC3, G6PC2, PDHX, DLAT, GALM, ADPGK, ALDH3A2, ALDH2, ALDH1B1, ALDH9A1, ALDH7A1, CAT, CYP2E1, PDHA1, PDHB, PDHA2